One subsystem of Lactobacillus sakei strain MFPB16A1401 (Tjmoutinho/Lactobacillus), a genome-scale metabolic model of Latilactobacillus sakei: 9 reactions and 7 genes.
The model file names no subsystems; reactions are grouped by the subsystem or pathway that their identifiers have in BiGG, VMH, KEGG or MetaCyc, so a group may be only a fragment of its pathway.

1. ATP:2-amino-4-hydroxy-6-hydroxymethyl-7,8-dihydropteridine 6'-pyrophosphotransferase, EC 2.7.6.3
   ATP + 6-hydroxymethyl dihydropterin <-> AMP + H+ + 2-Amino-4-hydroxy-6-hydroxymethyl-7-8-dihydropteridinediphosphate  (cytosol)
   Genes: 1599__SBML_DOTFSBML_DOT__peg_._1185

2. 2-amino-4-hydroxy-6-hydroxymethyl-7,8-dihydropteridine-diphosphate:4-aminobenzoate 2-amino-4-hydroxydihydropteridine-6-methenyltransferase, EC 2.5.1.15
   ABEE + 2-Amino-4-hydroxy-6-hydroxymethyl-7-8-dihydropteridinediphosphate -> PPi + H+ + Dihydropteroate  (cytosol)
   Genes: 1599__SBML_DOTFSBML_DOT__peg_._1182

3. 2-amino-4-hydroxy-6-hydroxymethyl-7,8-dihydropteridine:4-aminobenzoate 2-amino-4-hydroxydihydropteridine-6-methenyltransferase, EC 2.5.1.15
   ABEE + 6-hydroxymethyl dihydropterin <-> H2O + Dihydropteroate  (cytosol)
   Genes: 1599__SBML_DOTFSBML_DOT__peg_._1182

4. 7,8-dihydropteroate:L-glutamate ligase (ADP-forming), EC 6.3.2.12, 6.3.2.17
   ATP + L-Glutamate + Dihydropteroate -> ADP + Phosphate + H+ + Dihydrofolate  (cytosol)
   Genes: (1599__SBML_DOTFSBML_DOT__peg_._1183 or 1599__SBML_DOTFSBML_DOT__peg_._926) and (1599__SBML_DOTFSBML_DOT__peg_._1183 or 1599__SBML_DOTFSBML_DOT__peg_._926)

5. GTP 8,9-hydrolase, EC 3.5.4.16
   H2O + GTP -> Formamidopyrimidine nucleoside triphosphate  (cytosol)
   Genes: 1599__SBML_DOTFSBML_DOT__peg_._1184 or (1599__SBML_DOTFSBML_DOT__peg_._1759 or 1599__SBML_DOTFSBML_DOT__peg_._79)

6. formamidopyrimidine nucleoside triphosphate amidohydrolase, EC 3.5.4.16
   H2O + Formamidopyrimidine nucleoside triphosphate <-> Formate + H+ + 2,5-Diaminopyrimidine nucleoside triphosphate  (cytosol)
   Genes: 1599__SBML_DOTFSBML_DOT__peg_._1184 or (1599__SBML_DOTFSBML_DOT__peg_._1759 or 1599__SBML_DOTFSBML_DOT__peg_._79)

7. 2,5-Diaminopyrimidine nucleoside triphosphate mutase, EC 3.5.4.16
   2,5-Diaminopyrimidine nucleoside triphosphate <-> 2,5-Diamino-6-(5'-triphosphoryl-3',4'-trihydroxy-2'-oxopentyl)- amino-4-oxopyrimidine  (cytosol)
   Genes: 1599__SBML_DOTFSBML_DOT__peg_._1184 or (1599__SBML_DOTFSBML_DOT__peg_._1759 or 1599__SBML_DOTFSBML_DOT__peg_._79)

8. 2-Amino-4-hydroxy-6-(erythro-1,2,3-trihydroxypropyl) dihydropteridine triphosphate hydrolase, EC 3.5.4.16
   2,5-Diamino-6-(5'-triphosphoryl-3',4'-trihydroxy-2'-oxopentyl)- amino-4-oxopyrimidine -> H2O + 7,8-Dihydroneopterin 3'-triphosphate  (cytosol)
   Genes: 1599__SBML_DOTFSBML_DOT__peg_._1184 or (1599__SBML_DOTFSBML_DOT__peg_._1759 or 1599__SBML_DOTFSBML_DOT__peg_._79)

9. Tetrahydrofolate:L-glutamate gamma-ligase (ADP-forming), EC 6.3.2.17
   ATP + L-Glutamate + Tetrahydrofolate -> ADP + Phosphate + H+ + THF-L-glutamate  (cytosol)
   Genes: (1599__SBML_DOTFSBML_DOT__peg_._1183 or 1599__SBML_DOTFSBML_DOT__peg_._926) and (1599__SBML_DOTFSBML_DOT__peg_._1183 or 1599__SBML_DOTFSBML_DOT__peg_._926)

Subsystem: Folate biosynthesis